One subsystem of AGORA2 Salmonella enterica subsp enterica serovar Enteritidis str 648899 3 17, a genome-scale metabolic model of Salmonella enterica subsp enterica serovar Enteritidis str 648899 3 17, version 2.01: 21 reactions and 39 genes.

reaction | equation | compartment | EC | gene rule | PMID
Aminoacetone:Oxygen Oxidoreductase (Deaminating) (Flavin-Containing) | ammonioacetone + H2O + O2 => Hydrogen peroxide + methylglyoxal + Ammonium | cytosol | 1.4.3.21, 1.4.3.4, 1.4.3.6 | WP_001094307.1 | -
aspartate kinase, irreversible | L-aspartate + ATP => 4-Phospho-L-aspartate + ADP | cytosol | - | 984221.3.1358.peg or 984221.3.3172.peg or 984221.3.891.peg | -
aspartate-semialdehyde dehydrogenase | L-Aspartate 4-semialdehyde + NADP+ + phosphate <=> 4-Phospho-L-aspartate + H+ + NADPH | cytosol | 1.2.1.11 | 984221.3.1756_2.peg | -
Choline sulfate sulfohydrolase | Choline sulfate + H2O => Choline + H+ + sulfate | cytosol | 3.1.6.6 | SEEE9317_RS42410 | -
choline dehydrogenase | Choline + NAD+ => betaine aldehyde + H+ + NADH | cytosol | 1.1.1.-, 1.1.1.1 | WP_000645184.1 or SEEE9317_RS26160 or SEEE9317_RS42275 or WP_000152558.1 or WP_000864924.1 or SEEE9317_RS41930 | -
homoserine dehydrogenase (NADH) | L-homoserine + NAD+ <=> L-Aspartate 4-semialdehyde + H+ + NADH | cytosol | 1.1.1.3 | 984221.3.1358_1.peg or 984221.3.891_1.peg | -
homoserine dehydrogenase (NADPH) | L-homoserine + NADP+ <=> L-Aspartate 4-semialdehyde + H+ + NADPH | cytosol | 1.1.1.3 | 984221.3.1358.peg or 984221.3.891.peg | -
homoserine kinase | ATP + L-homoserine => ADP + H+ + O-phosphonato-L-homoserine(2-) | cytosol | 2.7.1.39 | 984221.3.890_6.peg | -
Threonine Synthase | H2O + O-phosphonato-L-homoserine(2-) => phosphate + L-threonine | cytosol | 4.2.3.1 | 984221.3.889.peg | -
Threonine aldolase | L-threonine => Acetaldehyde + Glycine | cytosol | - | 984221.3.3242.peg | -
glycine-cleavage complex | Glycine + H+ + Lipoylprotein => S-Aminomethyldihydrolipoylprotein + CO2 | cytosol | 1.4.4.2 | SEEE9317_RS36555 or WP_001266937.1 | -
glycine cleavage complex | S-Aminomethyldihydrolipoylprotein + 5,6,7,8-Tetrahydrofolate => Dihydrolipolprotein + 5,10-Methylenetetrahydrofolate + Ammonium | cytosol | 2.1.2.10 | (SEEE9317_RS36565 and SEEE9317_RS36560) or (WP_001028590.1 or SEEE9317_RS37860) | -
glycine-cleavage complex | Dihydrolipolprotein + NAD+ => H+ + Lipoylprotein + NADH | cytosol | 1.8.1.4 | (SEEE9317_RS36555 and SEEE9317_RS36560) or (unknown gene and SEEE9317_RS36560 and unknown gene) or WP_000972965.1 | -
Glycine Hydroxymethyltransferase, Reversible | L-serine + 5,6,7,8-Tetrahydrofolate <=> Glycine + H2O + 5,10-Methylenetetrahydrofolate | cytosol | 2.1.2.1 | 984221.3.1363.peg or 984221.3.980.peg | -
glycine C-acetyltransferase irreversible | Acetyl-CoA + Glycine => L-2-amino-3-oxobutanoic acid + CoA | cytosol | - | 984221.3.2023_4.peg | -
L-threonine dehydrogenase | NAD+ + L-threonine => L-2-amino-3-oxobutanoic acid + H+ + NADH | cytosol | 1.1.1.103 | 984221.3.2022.peg | -
L-Threonine Deaminase | L-threonine => 2-Oxobutanoate + Ammonium | cytosol | 4.3.1.19 | 984221.3.1678_3.peg or 984221.3.3438_2.peg | -
O-carbamoyl-L-serine ammonia-lyase (decarboxylating; pyruvate-forming) | H2O + H+ + O-Carbamoyl-L-serine <=> CO2 + 2 Ammonium + Pyruvate | cytosol | - | WP_000626384.1 or WP_000624273.1 or WP_000443206.1 | -
Phosphoserine Transaminase | 3-phosphonatooxypyruvate(3-) + L-glutamate => 2-Oxoglutarate + O-Phospho-L-serine | cytosol | 2.6.1.52 | 984221.3.4047_2.peg | -
Phosphoserine Phosphatase (L-Serine) | H2O + O-Phospho-L-serine => phosphate + L-serine | cytosol | 3.1.3.3 | 984221.3.2947_4.peg or 984221.3.914_4.peg or 984221.3.915_4.peg | -
d_Serine deaminase | D-serine => Ammonium + Pyruvate | cytosol | 4.3.1.18 | WP_000427986.1 or SEEE9317_RS36995 | -

Subsystem: Glycine, serine, alanine, and threonine metabolism